Phosphate and sulfur in an organism or community that the file does not name
Subsystem of P3_C10 (Mvgnu/glyclact), a genome-scale metabolic model of an organism or community that the file does not name. It holds 8 reactions and 2 genes.
The model file names no subsystems; reactions are grouped by the subsystem or pathway that their identifiers have in BiGG, VMH, KEGG or MetaCyc, so a group may be only a fragment of its pathway.

- Ethanesulfonate + Flavin mononucleotide reduced C17H21N4O9P + O2 => Acetaldehyde + FMN C17H19N4O9P + H2O + H+ + Sulfite in the cytosol. FMN dependent monooxygenase  ethanesulfonate, encoded by DEICAJGL_01677.
- 3 H2O + Hydrogen sulfide + 3 NADP+ <=> 5 H+ + 3 NADPH + Sulfite in the cytosol. Sulfite reductase  NADPH2 (EC 1.8.1.2), encoded by DEICAJGL_01312.
- Butanesulfonate + Flavin mononucleotide reduced C17H21N4O9P + O2 => Butanal + FMN C17H19N4O9P + H2O + H+ + Sulfite in the cytosol. FMN dependent monooxygenase  butanesulfonate, encoded by DEICAJGL_01677.
- Flavin mononucleotide reduced C17H21N4O9P + Hexanesulfonate + O2 => FMN C17H19N4O9P + H2O + H+ + Hexanal + Sulfite in the cytosol. FMN dependent monooxygenase  hexanesulfonate, encoded by DEICAJGL_01677.
- Flavin mononucleotide reduced C17H21N4O9P + O2 + Taurine => Aminoacetaldehyde C2H5NO + FMN C17H19N4O9P + H2O + H+ + Sulfite in the cytosol. FMN dependent monooxygenase  taurine, encoded by DEICAJGL_01677.
- Flavin mononucleotide reduced C17H21N4O9P + O2 + Sulfoacetate => FMN C17H19N4O9P + Glyoxylate + H2O + H+ + Sulfite in the cytosol. FMN dependent monooxygenase  sulfoacetate, encoded by DEICAJGL_01677.
- Flavin mononucleotide reduced C17H21N4O9P + Isethionate + O2 => FMN C17H19N4O9P + Glycolaldehyde + H2O + H+ + Sulfite in the cytosol. FMN dependent monooxygenase  isethionate, encoded by DEICAJGL_01677.
- Flavin mononucleotide reduced C17H21N4O9P + Methanesulfonate + O2 => Formaldehyde + FMN C17H19N4O9P + H2O + H+ + Sulfite in the cytosol. FmnRD dependent monooxygenase  methanesulfonate, encoded by DEICAJGL_01677.